One subsystem of 1009464.3 (emmamglass/bacterialvaginosis_interactions), a genome-scale metabolic model of Gardnerella vaginalis HMP9231: 3 reactions and 6 genes.
The model file names no subsystems; reactions are grouped by the subsystem or pathway that their identifiers have in BiGG, VMH, KEGG or MetaCyc, so a group may be only a fragment of its pathway.
Identifiers like bad:BAD_1085 are KEGG genes, often of other species, which seem to stand in for this genome's matching genes.

1. Udp-N-Acetylmuramoyl-L-Alanyl-D-Glutamate:(L)-Meso-2,6-Diaminoheptanedioate Gamma-Ligase (Adp-Forming), EC 6.3.2.13
   meso-2,6-Diaminopimelate + UDP-N-acetylmuramoyl-L-alanyl-D-glutamate + ATP -> UDP-N-acetylmuramoyl-L-alanyl-D-gamma-glutamyl-meso-2-6-diaminopimelate + ADP + Phosphate + H+  (cytosol)
   Genes: bad:BAD_1085 or sanw:G7063_06460 or smur:BWP33_05770

2. UDP-N-acetylmuramoyl-L-alanyl-D-glutamyl-meso-2,6-diaminopimeloyl-D-alanyl-D-alanine synthetase, EC 6.3.2.10, 6.3.2.15
   Ala-Ala + ATP + UDP-N-acetylmuramoyl-L-alanyl-D-gamma-glutamyl-meso-2-6-diaminopimelate <-> UDP-N-acetylmuramoyl-L-alanyl-D-glutamyl-6-carboxy-L-lysyl-D-alanyl- D-alanine + ADP + Phosphate + H+  (cytosol)
   Genes: slac:SKTS_14590 or gvh:HMPREF9231_1087

3. N-Succinyl-LL-2,6-diaminoheptanedioate amidohydrolase, EC 3.5.1.18
   N-Succinyl-L-2,6-diaminopimelate + H2O <-> LL-2,6-Diaminopimelate + Succinate  (cytosol)
   Genes: sgo:SGO_0459

Subsystem: Lysine biosynthesis